S88_minglc_871_04-11-2021 (andreas-wagner-uzh/community-assembly-2022): Glyoxylate and dicarboxylate metabolism
Organism: an organism or community that the file does not name
4 reactions.
The model file names no subsystems; reactions are grouped by the subsystem or pathway that their identifiers have in BiGG, VMH, KEGG or MetaCyc, so a group may be only a fragment of its pathway.

reaction | equation | compartment | EC | gene rule | PMID
R00475: (S)-2-Hydroxy-acid:oxygen 2-oxidoreductase | O2 + glyclt => H2O2 + glx | cytosol | - | - | -
R00934: rxn00682 | glx + Propionyl-CoA => L-erythro-3-Methylmalyl-CoA | cytosol | - | - | -
R06180: tartrate dehydrogenase | NAD + tartr-L <=> NADH + H+ + Oxaloglycolate | cytosol | - | - | -
R00522: Oxalate carboxy-lyase | oxa => CO2 + for | cytosol | - | - | -